SRR9220613.asm1 (Gibbons-Lab/2021_microbiome_course_data): Cell Envelope Biosynthesis
Organism: an organism or community that the file does not name
53 reactions and 41 genes.
The model file names no subsystems; reactions are grouped by the subsystem or pathway that their identifiers have in BiGG, VMH, KEGG or MetaCyc, so a group may be only a fragment of its pathway.

- (R)-3-Hydroxyoctanoyl-[acyl-carrier protein] -> H2O + Trans-Oct-2-enoyl-[acyl-carrier protein] in the cytosol. 3-hydroxyacyl-[acyl-carrier-protein] dehydratase (n-C8:0) (EC 2.3.1.-, 2.3.1.85, 2.3.1.86, 4.2.1.58, 4.2.1.59, 4.2.1.61), encoded by k141_22_505 or k141_39_469. KEGG R04537; MetaNetX MNXR94888.
- H+ + NADH + Trans-Oct-2-enoyl-[acyl-carrier protein] -> NAD+ + Octanoyl-ACP (n-C8:0ACP) in the cytosol. Enoyl-[acyl-carrier-protein] reductase (NADH) (n-C8:0) (EC 2.3.1.-), encoded by k141_18_145. MetaNetX MNXR97867.
- H2O + Octanoyl-ACP (n-C8:0ACP) -> Acyl carrier protein + H+ + Octanoate (n-C8:0) in the cytosol. Fatty-acyl-ACP hydrolase (EC 3.1.2.21), encoded by k141_16_160. MetaNetX MNXR99125.
- Acyl carrier protein + ATP + Tetradecenoate (n-C14:1) -> AMP + Diphosphate + Cis-tetradec-7-enoyl-[acyl-carrier protein] (n-C14:1) in the cytosol. Acyl-[acyl-carrier-protein] synthetase  (n-C14:1) (EC 6.2.1.20), encoded by k141_30_565 or (k141_30_565 and k141_39_321). MetaNetX MNXR95141.
- H2O + Cis-tetradec-7-enoyl-[acyl-carrier protein] (n-C14:1) -> Acyl carrier protein + H+ + Tetradecenoate (n-C14:1) in the cytosol. Fatty-acyl-ACP hydrolase (EC 3.1.2.14), encoded by k141_16_160. MetaNetX MNXR99093.
- Acyl carrier protein + ATP + Hexadecenoate (n-C16:1) -> AMP + Cis-hexadec-9-enoyl-[acyl-carrier protein] (n-C16:1) + Diphosphate in the cytosol. Acyl-[acyl-carrier-protein] synthetase  (n-C16:1), encoded by k141_30_565 or (k141_30_565 and k141_39_321). MetaNetX MNXR95143.
- H2O + Cis-hexadec-9-enoyl-[acyl-carrier protein] (n-C16:1) -> Acyl carrier protein + H+ + Hexadecenoate (n-C16:1) in the cytosol. Fatty-acyl-ACP hydrolase (EC 3.1.2.14), encoded by k141_16_160. MetaNetX MNXR99103.
- Acyl carrier protein + ATP + Dodecanoate (n-C12:0) -> AMP + Dodecanoyl-ACP (n-C12:0ACP) + Diphosphate in the cytosol. Acyl-[acyl-carrier-protein] synthetase  (n-C12:0) (EC 6.2.1.), encoded by k141_30_565 or (k141_30_565 and k141_39_321). MetaNetX MNXR95146.
- Dodecanoyl-ACP (n-C12:0ACP) + H2O -> Acyl carrier protein + Dodecanoate (n-C12:0) + H+ in the cytosol. Fatty-acyl-ACP hydrolase (EC 3.1.2.21), encoded by k141_16_160. MetaNetX MNXR99087.
- Acyl carrier protein + ATP + Octanoate (n-C8:0) -> AMP + Octanoyl-ACP (n-C8:0ACP) + Diphosphate in the cytosol. Acyl-[acyl-carrier-protein] synthetase  (n-C8:0) (EC 6.2.1.), encoded by k141_30_565 or (k141_30_565 and k141_39_321). MetaNetX MNXR95148.
- H+ + NADPH + Trans-Oct-2-enoyl-[acyl-carrier protein] -> NADP+ + Octanoyl-ACP (n-C8:0ACP) in the cytosol. Enoyl-[acyl-carrier-protein] reductase (NADPH) (n-C8:0) (EC 2.3.1.86), encoded by k141_18_145. MetaNetX MNXR97868.
- 2 D-Alanine + ATP <-> ADP + D-Alanyl-D-alanine + H+ + Phosphate in the cytosol. D-alanine-D-alanine ligase (reversible) (EC 6.3.2.4), encoded by k141_16_126 or k141_22_419. Rhea 11224, 11225; KEGG R01150; MetaNetX MNXR95678.
- D-Alanyl-D-alanine + ATP + UDP-N-acetylmuramoyl-L-alanyl-D-gamma-glutamyl-meso-2,6-diaminopimelate -> ADP + H+ + Phosphate + UDP-N-acetylmuramoyl-L-alanyl-D-glutamyl-meso-2,6-diaminopimeloyl-D-alanyl-D-alanine in the cytosol. UDP-N-acetylmuramoyl-L-alanyl-D-glutamyl-meso-2,6-diaminopimeloyl-D-alanyl-D-alanine synthetase (EC 6.3.2.10), encoded by k141_22_413. MetaNetX MNXR105094.
- Undecaprenyl phosphate + UDP-N-acetylmuramoyl-L-alanyl-D-glutamyl-meso-2,6-diaminopimeloyl-D-alanyl-D-alanine -> Undecaprenyl-diphospho-N-acetylmuramoyl-L-alanyl-D-glutamyl-meso-2,6-diaminopimeloyl-D-alanyl-D-alanine + UMP in the cytosol. Phospho-N-acetylmuramoyl-pentapeptide-transferase (meso-2,6-diaminopimelate) (EC 2.7.8.13), encoded by k141_22_414. MetaNetX MNXR102373.
- UDP-N-acetyl-D-glucosamine + Undecaprenyl-diphospho-N-acetylmuramoyl-L-alanyl-D-glutamyl-meso-2,6-diaminopimeloyl-D-alanyl-D-alanine -> H+ + Undecaprenyl-diphospho-N-acetylmuramoyl-(N-acetylglucosamine)-L-ala-D-glu-meso-2,6-diaminopimeloyl-D-ala-D-ala + UDP in the cytosol. UDP-N-acetylglucosamine-N-acetylmuramyl-(pentapeptide)pyrophosphoryl-undecaprenol N-acetylglucosamine transferase (EC 2.4.1.227), encoded by k141_22_417. Rhea 31227, 31228; KEGG R05032, R06174; MetaNetX MNXR139325.
- Ethanolamine -> Acetaldehyde + Ammonium in the cytosol. Ethanolamine ammonia-lyase (EC 4.3.1.7), encoded by k141_21_133 or (k141_21_133 and k141_21_134). Rhea 15313, 15314; KEGG R00749; MetaNetX MNXR97968.
- ATP [cytosol] + CoA [cytosol] + Decanoate (n-C10:0) [periplasm] + H+ [periplasm] -> AMP [cytosol] + Decanoyl-CoA (n-C10:0CoA) [cytosol] + H+ [cytosol] + Diphosphate [cytosol]. Fatty-acid-CoA ligase (decanoate transport via vectoral Co-A coupling), encoded by k141_18_293 or k141_22_366 or k141_39_130. MetaNetX MNXR99142.
- Decanoyl-CoA (n-C10:0CoA) + H2O -> CoA + Decanoate (n-C10:0) + H+ in the cytosol. Fatty-acid-CoA thioesterase (decanoate) (EC 3.1.2.2), encoded by k141_16_214. MetaNetX MNXR99127.
- ATP [cytosol] + CoA [cytosol] + Dodecanoate (n-C12:0) [periplasm] + H+ [periplasm] -> AMP [cytosol] + Dodecanoyl-CoA (n-C12:0CoA) [cytosol] + H+ [cytosol] + Diphosphate [cytosol]. Fatty-acid-CoA ligase (dodecanoate transport via vectoral Co-A coupling), encoded by k141_18_293 or k141_22_366 or k141_39_130. MetaNetX MNXR99144.
- Dodecanoyl-CoA (n-C12:0CoA) + H2O -> CoA + Dodecanoate (n-C12:0) + H+ in the cytosol. Fatty-acid-CoA thioesterase (dodecanoate) (EC 3.1.2.2), encoded by k141_16_214. MetaNetX MNXR99128.
- ATP [cytosol] + CoA [cytosol] + H+ [periplasm] + Tetradecanoate (n-C14:0) [periplasm] -> AMP [cytosol] + H+ [cytosol] + Diphosphate [cytosol] + Tetradecanoyl-CoA (n-C14:0CoA) [cytosol]. Fatty-acid-CoA ligase (tetradecanoate transport via vectoral Co-A coupling), encoded by k141_18_293 or k141_22_366 or k141_39_130. MetaNetX MNXR99147.
- H2O + Tetradecanoyl-CoA (n-C14:0CoA) -> CoA + H+ + Tetradecanoate (n-C14:0) in the cytosol. Fatty-acid-CoA thioesterase (tetradecanoate) (EC 3.1.2.2), encoded by k141_16_214. MetaNetX MNXR99129.
- ATP [cytosol] + CoA [cytosol] + H+ [periplasm] + Tetradecenoate (n-C14:1) [periplasm] -> AMP [cytosol] + H+ [cytosol] + Diphosphate [cytosol] + Tetradecenoyl-CoA (n-C14:1CoA) [cytosol]. Fatty-acid-CoA ligase (tetradecenoate transport via vectoral Co-A coupling), encoded by k141_18_293 or k141_22_366 or k141_39_130. MetaNetX MNXR99149.
- H2O + Tetradecenoyl-CoA (n-C14:1CoA) -> CoA + H+ + Tetradecenoate (n-C14:1) in the cytosol. Fatty-acid-CoA thioesterase (tetradecenoate), encoded by k141_16_214. MetaNetX MNXR99130.
- ATP [cytosol] + CoA [cytosol] + H+ [periplasm] + Hexadecanoate (n-C16:0) [periplasm] -> AMP [cytosol] + H+ [cytosol] + Palmitoyl-CoA (n-C16:0CoA) [cytosol] + Diphosphate [cytosol]. Fatty-acid-CoA ligase (hexadecanoate transport via vectoral Co-A coupling), encoded by k141_18_293 or k141_22_366 or k141_39_130. Rhea 51716, 51717; MetaNetX MNXR99155.
- H2O + Palmitoyl-CoA (n-C16:0CoA) -> CoA + H+ + Hexadecanoate (n-C16:0) in the cytosol. Fatty-acid-CoA thioesterase (hexadecanoate) (EC 3.1.2.2, 3.1.2.22), encoded by k141_16_214. Rhea 16645, 16646; KEGG R01274; MetaNetX MNXR99131.
- ATP [cytosol] + CoA [cytosol] + H+ [periplasm] + Hexadecenoate (n-C16:1) [periplasm] -> AMP [cytosol] + H+ [cytosol] + Hexadecenoyl-CoA (n-C16:1CoA) [cytosol] + Diphosphate [cytosol]. Fatty-acid-CoA ligase (hexadecenoate transport via vectoral Co-A coupling), encoded by k141_18_293 or k141_22_366 or k141_39_130. MetaNetX MNXR99158.
- H2O + Hexadecenoyl-CoA (n-C16:1CoA) -> CoA + H+ + Hexadecenoate (n-C16:1) in the cytosol. Fatty-acid-CoA thioesterase (hexadecenoate), encoded by k141_16_214. MetaNetX MNXR99132.
- ATP [cytosol] + CoA [cytosol] + H+ [periplasm] + Octadecanoate (n-C18:0) [periplasm] -> AMP [cytosol] + H+ [cytosol] + Diphosphate [cytosol] + Stearoyl-CoA (n-C18:0CoA) [cytosol]. Fatty-acid-CoA ligase (octadecanoate transport via vectoral Co-A coupling), encoded by k141_18_293 or k141_22_366 or k141_39_130. Rhea 51720, 51721; MetaNetX MNXR99167.
- H2O + Stearoyl-CoA (n-C18:0CoA) -> CoA + H+ + Octadecanoate (n-C18:0) in the cytosol. Fatty-acid-CoA thioesterase (octadecanoate) (EC 3.1.2.2), encoded by k141_16_214. Rhea 30139, 30140; KEGG R08174; MetaNetX MNXR99133.
- ATP [cytosol] + CoA [cytosol] + H+ [periplasm] + Octadecenoate (n-C18:1) [periplasm] -> AMP [cytosol] + H+ [cytosol] + Octadecenoyl-CoA (n-C18:1CoA) [cytosol] + Diphosphate [cytosol]. Fatty-acid-CoA ligase (octadecenoate transport via vectoral Co-A coupling), encoded by k141_18_293 or k141_22_366 or k141_39_130. MetaNetX MNXR99173.
- H2O + Octadecenoyl-CoA (n-C18:1CoA) -> CoA + H+ + Octadecenoate (n-C18:1) in the cytosol. Fatty-acid-CoA thioesterase (octadecenoate), encoded by k141_16_214. MetaNetX MNXR99134.
- ATP [cytosol] + CoA [cytosol] + H+ [periplasm] + Hexanoate (n-C6:0) [periplasm] -> AMP [cytosol] + H+ [cytosol] + Hexanoyl-CoA (n-C6:0CoA) [cytosol] + Diphosphate [cytosol]. Fatty-acid-CoA ligase (hexanoate transport via vectoral Co-A coupling), encoded by k141_18_293 or k141_22_366 or k141_39_130. MetaNetX MNXR99204.
- H2O + Hexanoyl-CoA (n-C6:0CoA) -> CoA + H+ + Hexanoate (n-C6:0) in the cytosol. Fatty-acid-CoA thioesterase (hexanoate), encoded by k141_16_214. MetaNetX MNXR99139.
- ATP [cytosol] + CoA [cytosol] + H+ [periplasm] + Octanoate (n-C8:0) [periplasm] -> AMP [cytosol] + H+ [cytosol] + Octanoyl-CoA (n-C8:0CoA) [cytosol] + Diphosphate [cytosol]. Fatty-acid-CoA ligase (octanoate transport via vectoral Co-A coupling), encoded by k141_18_293 or k141_22_366 or k141_39_130. Rhea 51824, 51825; MetaNetX MNXR99206.
- H2O + Octanoyl-CoA (n-C8:0CoA) -> CoA + H+ + Octanoate (n-C8:0) in the cytosol. Fatty-acid-CoA thioesterase (octanoate), encoded by k141_16_214. Rhea 30143, 30144; MetaNetX MNXR99140.
- Acetyl-CoA + D-Glucosamine 1-phosphate -> N-Acetyl-D-glucosamine 1-phosphate + CoA + H+ in the cytosol. Glucosamine-1-phosphate N-acetyltransferase (EC 2.3.1.157, 2.3.1.4), encoded by k141_36_434. MetaNetX MNXR99841.
- N-Acetyl-D-glucosamine 1-phosphate + H+ + UTP -> Diphosphate + UDP-N-acetyl-D-glucosamine in the cytosol. UDP-N-acetylglucosamine diphosphorylase (EC 2.7.7.23), encoded by k141_36_434. MetaNetX MNXR105033.
- Phosphoenolpyruvate + UDP-N-acetyl-D-glucosamine -> Phosphate + UDP-N-acetyl-3-O-(1-carboxyvinyl)-D-glucosamine in the cytosol. UDP-N-acetylglucosamine 1-carboxyvinyltransferase (EC 2.5.1.7), encoded by k141_22_79. Rhea 18681, 18682; KEGG R00660; MetaNetX MNXR105032.
- H+ + NADPH + UDP-N-acetyl-3-O-(1-carboxyvinyl)-D-glucosamine -> NADP+ + UDP-N-acetylmuramate in the cytosol. UDP-N-acetylenolpyruvoylglucosamine reductase (EC 1.3.1.98), encoded by k141_11_4 or k141_39_116. Rhea 12248, 12249; KEGG R03192; MetaNetX MNXR141027.
- L-Alanine + ATP + UDP-N-acetylmuramate -> ADP + H+ + Phosphate + UDP-N-acetylmuramoyl-L-alanine in the cytosol. UDP-N-acetylmuramoyl-L-alanine synthetase (EC 6.3.2.8), encoded by k141_22_418 or k141_30_268. Rhea 23372, 23373; KEGG R03193; MetaNetX MNXR141024.
- ATP + D-Glutamate + UDP-N-acetylmuramoyl-L-alanine -> ADP + H+ + Phosphate + UDP-N-acetylmuramoyl-L-alanyl-D-glutamate in the cytosol. UDP-N-acetylmuramoyl-L-alanyl-D-glutamate synthetase (EC 6.3.2.9), encoded by k141_22_415. Rhea 16429, 16430; KEGG R02783; MetaNetX MNXR105038.
- Meso-2,6-Diaminoheptanedioate + ATP + UDP-N-acetylmuramoyl-L-alanyl-D-glutamate -> ADP + H+ + Phosphate + UDP-N-acetylmuramoyl-L-alanyl-D-gamma-glutamyl-meso-2,6-diaminopimelate in the cytosol. UDP-N-acetylmuramoyl-L-alanyl-D-glutamyl-meso-2,6-diaminopimelate synthetase (EC 6.3.2.13), encoded by k141_22_412. MetaNetX MNXR105013.
- D-Glucose 1-phosphate + H+ + UTP -> Diphosphate + UDPglucose in the cytosol. UTP-glucose-1-phosphate uridylyltransferase (irreversible) (EC 2.7.7.64, 2.7.7.9), encoded by k141_18_201 or k141_27_32 or (k141_18_201 and k141_21_502). Rhea 19889, 19890; KEGG R00289; MetaNetX MNXR143121.
- D-Fructose 6-phosphate + L-Glutamine -> D-Glucosamine 6-phosphate + L-Glutamate in the cytosol. Glutamine-fructose-6-phosphate transaminase (EC 2.6.1.16), encoded by k141_36_433. MetaNetX MNXR100107.
- D-Glucosamine 1-phosphate <-> D-Glucosamine 6-phosphate in the cytosol. Phosphoglucosamine mutase (EC 5.4.2.10), encoded by k141_22_92. Rhea 23424, 23425; KEGG R02060; MetaNetX MNXR102526.
- D-Glutamate <-> L-Glutamate in the cytosol. Glutamate racemase (EC 5.1.1.3), encoded by k141_23_1 or k141_30_297. Rhea 12813, 12814; KEGG R00260; MetaNetX MNXR100288.
- H2O + 1D-myo-Inositol 1-phosphate -> Myo-Inositol + Phosphate in the cytosol. Myo-inositol 1-phosphatase (EC 3.1.3.25), encoded by k141_21_51 or k141_30_249. Rhea 27670, 27671; KEGG R01185; MetaNetX MNXR101570.
- H2O + Undecaprenyl diphosphate -> H+ + Phosphate + Undecaprenyl phosphate in the cytosol. Undecaprenyl-diphosphatase, encoded by k141_16_56 or k141_18_157 or k141_22_207. Rhea 17069, 17070; MetaNetX MNXR105042.
- H2O + Undecaprenyl diphosphate -> H+ + Phosphate + Undecaprenyl phosphate in the extracellular space. Undecaprenyl-diphosphatase (periplasm), encoded by k141_22_207. Rhea 17069, 17070; MetaNetX MNXR105042.
- GDP-D-mannose + H2O -> GDP + H+ + D-Mannose in the cytosol. GDP-mannose mannosyl hydrolase, encoded by k141_21_492. Rhea 28102, 28103; MetaNetX MNXR100091.
- GDP-D-mannose + H2O -> GMP + 2 H+ + D-Mannose 1-phosphate in the cytosol. GDP-mannose phyrophosphatase (EC 3.6.1.-, 3.6.1.21), encoded by k141_21_111. Rhea 27978, 27979; KEGG R00881; MetaNetX MNXR100092.
- GDP + H+ + D-Mannose 1-phosphate -> GDP-D-mannose + Phosphate in the cytosol. Mannose-1-phosphate guanylyltransferase (GDP) (EC 2.7.7.22), encoded by k141_21_494 or k141_36_86. Rhea 12905, 12906; KEGG R00883; MetaNetX MNXR101376.